A KEGG organism pathway
Organism: Vibrio parahaemolyticus O1:K33 CDC_K4557 (Prokaryotes > Bacteria > other Gammaproteobacteria > Vibrio)
Projected from a reference pathway through KEGG orthologs, so not all of it need apply to this organism.

Reaction sequence 1
1) L-Aspartate => Iminoaspartate. L-Aspartate + Oxygen <=> Iminoaspartate + Hydrogen peroxide (R00481, EC 1.4.3.16). Catalysed by L-aspartate oxidase: M636_09020.
2) Iminoaspartate => Quinolinate. Quinolinate + 2 H2O + Orthophosphate <=> Iminoaspartate + Glycerone phosphate (R04292, EC 2.5.1.72). Catalysed by quinolinate synthase: M636_16375.
3) Quinolinate => Nicotinate D-ribonucleotide. Nicotinate D-ribonucleotide + Diphosphate + CO2 <=> Quinolinate + 5-Phospho-alpha-D-ribose 1-diphosphate (R03348, EC 2.4.2.19). Catalysed by nicotinate-nucleotide pyrophosphorylase (carboxylating): M636_09345.
4) Nicotinate D-ribonucleotide <=> Deamino-NAD+. ATP + Nicotinate D-ribonucleotide <=> Diphosphate + Deamino-NAD+ (R03005, EC 2.7.7.18). Catalysed by nicotinate-nucleotide adenylyltransferase: M636_01335.
5) Deamino-NAD+ => NAD+. ATP + Deamino-NAD+ + Ammonia <=> AMP + Diphosphate + NAD+ (R00189, EC 6.3.1.5). Catalysed by NAD+ synthase: M636_01330.

Further reactions
- Succinate semialdehyde => Succinate. Succinate semialdehyde + NAD+ + H2O <=> Succinate + NADH + H+ (R00713, EC 1.2.1.16). Catalysed by succinate-semialdehyde dehydrogenase / glutarate-semialdehyde dehydrogenase: M636_08715, M636_13220.
- Succinate semialdehyde => Succinate. Succinate semialdehyde + NADP+ + H2O <=> Succinate + NADPH + H+ (R00714, EC 1.2.1.16, 1.2.1.79). Catalysed by succinate-semialdehyde dehydrogenase / glutarate-semialdehyde dehydrogenase: M636_08715, M636_13220.
- Nicotinate D-ribonucleotide <=> Nicotinate. Nicotinate D-ribonucleotide + Diphosphate + ADP + Orthophosphate <=> Nicotinate + 5-Phospho-alpha-D-ribose 1-diphosphate + ATP + H2O + H+ (R01724, EC 6.3.4.21). Catalysed by nicotinate phosphoribosyltransferase: M636_00860.
- Nicotinate D-ribonucleotide => Nicotinate D-ribonucleoside. Nicotinate D-ribonucleotide + H2O <=> Nicotinate D-ribonucleoside + Orthophosphate (R03346, EC 3.1.3.5). Catalysed by 5'-nucleotidase: M636_03710; 5'/3'-nucleotidase: surE (M636_09130); 5'-nucleotidase / UDP-sugar diphosphatase: ushA (M636_18000), ushA (M636_15765).
- Nicotinate D-ribonucleoside <=> Nicotinate. Nicotinate D-ribonucleoside + Orthophosphate <=> Nicotinate + alpha-D-Ribose 1-phosphate + H+ (R02295, EC 2.4.2.1). Catalysed by purine-nucleoside phosphorylase: M636_21475; purine-nucleoside phosphorylase: deoD (M636_09785), deoD (M636_06220).
- Deamino-NAD+ => Nicotinate D-ribonucleotide. Deamino-NAD+ + H2O <=> AMP + Nicotinate D-ribonucleotide (R03004, EC 3.6.1.22, 3.6.1.9). Catalysed by NAD+ diphosphatase: M636_22845; nucleoside triphosphate diphosphatase: mazG (M636_09095).
- Nicotinamide => Nicotinate. Nicotinamide + H2O <=> Nicotinate + Ammonia (R01268, EC 3.5.1.19). Catalysed by nicotinamidase/pyrazinamidase: M636_00850.
- NAD+ => Nicotinamide D-ribonucleotide. NAD+ + H2O <=> AMP + Nicotinamide D-ribonucleotide (R00103, EC 3.6.1.22, 3.6.1.9). Catalysed by NAD+ diphosphatase: M636_22845; nucleoside triphosphate diphosphatase: mazG.
- Nicotinamide D-ribonucleotide <=> NAD+. ATP + Nicotinamide D-ribonucleotide <=> Diphosphate + NAD+ (R00137, EC 2.7.7.18). Catalysed by nicotinate-nucleotide adenylyltransferase: M636_01335.
- NAD+ => NADP+. ATP + NAD+ <=> ADP + NADP+ (R00104, EC 2.7.1.23). Catalysed by NAD+ kinase: M636_18580.
- NAD+ <=> NADP+. NADPH + NAD+ <=> NADP+ + NADH (R00112, EC 1.6.1.1). Catalysed by NAD(P) transhydrogenase: M636_22555.
- NAD+ => Nicotinamide. NAD+ + Histone N6-acetyl-L-lysine + H2O <=> Nicotinamide + Histone-L-lysine + O-Acetyl-ADP-ribose + H+ (R10633, EC 2.3.1.286). Catalysed by NAD-dependent protein deacetylase/lipoamidase: M636_14220.
- NAD+ => Nicotinamide. NAD+ + Protein N6-acetyl-L-lysine + H2O <=> Nicotinamide + Protein lysine + O-Acetyl-ADP-ribose + H+ (R10634, EC 2.3.1.286). Catalysed by NAD-dependent protein deacetylase/lipoamidase: M636_14220.
- NAD+ <=> NADP+. NADPH + NAD+ + H+ <=> NADP+ + NADH + H+ (R13176, EC 7.1.1.1). Catalysed by proton-translocating NAD(P)+ transhydrogenase subunit alpha: M636_04025; proton-translocating NAD(P)+ transhydrogenase subunit beta: pntB (M636_04020).
- Nicotinamide D-ribonucleotide => Nicotinate D-ribonucleotide. Nicotinamide D-ribonucleotide + H2O <=> Nicotinate D-ribonucleotide + Ammonia (R02322, EC 3.5.1.42). Catalysed by nicotinamide-nucleotide amidase: M636_09150.
- Nicotinamide D-ribonucleotide => Nicotinamide-beta-riboside. Nicotinamide D-ribonucleotide + H2O <=> Nicotinamide-beta-riboside + Orthophosphate (R02323, EC 3.1.3.5). Catalysed by 5'-nucleotidase: M636_03710; 5'/3'-nucleotidase: surE; 5'-nucleotidase / UDP-sugar diphosphatase: ushA.
- Nicotinamide-beta-riboside <=> Nicotinamide. Nicotinamide-beta-riboside + Orthophosphate <=> Nicotinamide + alpha-D-Ribose 1-phosphate (R02294, EC 2.4.2.1). Catalysed by purine-nucleoside phosphorylase: M636_21475; purine-nucleoside phosphorylase: deoD.

Compounds on the reference map, across all species
NAD+; NADP+; Pyruvate; Succinate; L-Aspartate; Glycerone phosphate; Fumarate; Nicotinamide; Propanoate; Succinate semialdehyde; Nicotinate; 4-Aminobutanoate; Nicotinamide D-ribonucleotide; Nicotine; Deamino-NAD+; 2,3-Dimethylmaleate; 6-Hydroxynicotinate; (S)-6-Hydroxynicotine; 2,5-Dihydroxypyridine; Nicotinate D-ribonucleotide; 6-Hydroxypseudooxynicotine; Maleic acid; Maleamate; Methylitaconate; 1-Methylnicotinamide; 2-Methyleneglutarate; (R)-6-Hydroxynicotine; 2,6-Dihydroxypyridine; Nicotinamide-beta-riboside; 2,3,6-Trihydroxypyridine; (2R,3S)-2,3-Dimethylmalate; Quinolinate; 6-Oxo-1,4,5,6-tetrahydronicotinate; Nicotinurate; Iminoaspartate; Nicotinate D-ribonucleoside; N1-Methyl-2-pyridone-5-carboxamide; N1-Methyl-4-pyridone-5-carboxamide; 1-Methylpyrrolinium; 2,6-Dihydroxynicotinate; 2,6-Dihydroxypseudooxynicotine; 4-Methylaminobutyrate; 2,6-Dihydroxy-N-methylmyosmine; Blue pigment; 2-Formylglutarate; (R)-Nicotine; (S)-2-(Hydroxymethyl)glutarate; N-Formylmaleamic acid; 4-Oxo-1-(3-pyridyl)-1-butanone; 3-Succinoylpyridine; 6-Hydroxy-3-succinoylpyridine; Pseudooxynicotine; 3,3'-Bipyridine-2,2',5,5',6,6'-hexol; 5-(N-Methyl-4,5-dihydro-1H-pyrrol-2-yl)pyridin-2-ol; N-Methylmyosmine

This pathway is Nicotinate and nicotinamide metabolism - Vibrio parahaemolyticus O1:K33 CDC_K4557.
KEGG pathway vpk00760
Class: Metabolism > Metabolism of cofactors and vitamins

Modules complete in this genome
- NAD biosynthesis, aspartate => quinolinate => NAD (M00115)

Related pathways
- Citrate cycle (TCA cycle); Alanine, aspartate and glutamate metabolism; Tryptophan metabolism; Pyruvate metabolism; C5-Branched dibasic acid metabolism
